Glycolysis / Gluconeogenesis in Haemophilus influenzae 2019
Subsystem of 1232659.5 (emmamglass/PATHGENN), a genome-scale metabolic model of Haemophilus influenzae 2019. It holds 27 reactions and 28 genes.
The model file names no subsystems; reactions are grouped by the subsystem or pathway that their identifiers have in BiGG, VMH, KEGG or MetaCyc, so a group may be only a fragment of its pathway.
Gene identifiers with a prefix, such as hiq:CGSHiGG_05875, appear to be sequence matches in KEGG and can belong to other species.

reaction | equation | compartment | EC | gene rule | PMID
rxn38257_c: 3-PGK | 3-Phosphoglycerate + ATP <=> 1,3-Bisphospho-D-glycerate + ADP | cytosol | 2.7.2.3 | hiq:CGSHiGG_05875 or dsd:GD606_04755 | -
rxn38113_c: 3-phosphoglyceraldehyde dehydrogenase | NAD + Phosphate + Glyceraldehyde3-phosphate <=> NADH + H+ + 1,3-Bisphospho-D-glycerate | cytosol | 1.2.1.12, 1.2.1.59 | hiq:CGSHiGG_02465 | -
rxn15363_c: Protein-N(pai)-phosphohistidine:sugar N(pai)-phosphotransferase | Protein N-pros-phosphohistidine + ALPHA-D-GLUCOSE <=> Protein histidine + 6-O-phosphonato-alpha-D-glucopyranose | cytosol | 2.7.1.69 | hik:HifGL_001388 | -
rxn06678_c: Protein-N(pai)-phosphohistidine:sugar N(pai)-phosphotransferase | Salicin + Protein N-pros-phosphohistidine <=> Salicin-6P + Protein histidine | cytosol | 2.7.1.69 | hik:HifGL_001388 | -
rxn06860_c: Protein-N(pai)-phosphohistidine:sugar N(pai)-phosphotransferase | Ursin + Protein N-pros-phosphohistidine <=> Arbutin-6P + Protein histidine | cytosol | 2.7.1.69 | hik:HifGL_001388 | -
rxn38399_c: RXN-6182 | 6-O-phosphonato-alpha-D-glucopyranose <=> 6-O-phosphonato-beta-D-fructofuranose | cytosol | 5.3.1.9 | hit:NTHI1475 | -
rxn30665_c: D-fructose 1,6-diphosphatase | H2O + 1,6-di-O-phosphonato-beta-D-fructofuranose <=> Phosphate + 6-O-phosphonato-beta-D-fructofuranose | cytosol | 3.1.3.11 | hik:HifGL_000295 or hhz:NCTC10839_01226 | -
rxn38004_c: 6-phosphofructokinase | ATP + 6-O-phosphonato-beta-D-fructofuranose <=> ADP + H+ + 1,6-di-O-phosphonato-beta-D-fructofuranose | cytosol | 2.7.1.11 | hih:NF38_00060 | -
rxn38097_c: 1,6-Diphosphofructose aldolase | 1,6-di-O-phosphonato-beta-D-fructofuranose <=> Glycerone-phosphate + Glyceraldehyde3-phosphate | cytosol | 4.1.2.13 | hit:NTHI0650 | -
rxn33035_c: Triosephosphate Isomerase | Glyceraldehyde3-phosphate <=> Glycerone-phosphate | cytosol | 5.3.1.1 | hin:HI0678 | -
rxn38359_c: ATP:alpha-D-glucose 6-phosphotransferase | ATP + ALPHA-D-GLUCOSE <=> ADP + H+ + 6-O-phosphonato-alpha-D-glucopyranose | cytosol | 2.7.1.1, 2.7.1.2 | care:LT85_3322 | -
rxn34185_c: Aldose 1-epimerase | D-Glucose <=> beta-D-Glucose | cytosol | 5.1.3.3 | hih:NF38_00850 | -
rxn33404_c: Glucokinase | ATP + beta-D-Glucose <=> ADP + H+ + beta-D-Glucose 6-phosphate | cytosol | 2.7.1.1, 2.7.1.2 | care:LT85_3322 | -
rxn34220_c: Glucose-6-Phosphate Isomerase | D-glucose-6-phosphate <=> beta-D-Glucose 6-phosphate | cytosol | 5.1.3.15, 5.3.1.9 | hit:NTHI1475 or hiq:CGSHiGG_01310 | -
rxn33486_c: Glucose-6-Phosphate Isomerase | beta-D-Glucose 6-phosphate <=> D-fructose-6-phosphate | cytosol | 5.3.1.9 | hit:NTHI1475 | -
rxn33867_c: Phosphoglucomutase | Glucose-1-phosphate <=> D-glucose-6-phosphate | cytosol | 5.4.2.2, 5.4.2.5 | salx:SALLE_v1c03860 | -
rxn38034_c: ALCOHOL-DEHYDROG-RXN | Ethanol + NAD <=> NADH + H+ + Acetaldehyde | cytosol | 1.1.1.1, 1.1.1.71 | hiq:CGSHiGG_03525 | -
rxn30086_c: Acetaldehyde:NADP+ oxidoreductase | H2O + NADP + Acetaldehyde => NADPH + Acetate + 2 H+ | cytosol | 1.2.1.3, 1.2.1.4, 1.2.1.5 | - | -
rxn31329_c: Enzyme N6-(Dihydrolipoyl)Lysine:Nad+ Oxidoreductase; Dihydrolipoyl Dehydrogenase | NAD + Dihydrolipoamide-E <=> Enzyme N6-(lipoyl)lysine + NADH + H+ | cytosol | 1.8.1.4 | hif:HIBPF_06070 or spho:C3E99_02635 | -
rxn35519_c: ATP:oxaloacetate carboxy-lyase (transphosphorylating) | ATP + Oxaloacetate <=> ADP + CO2 + Phosphoenolpyruvate | cytosol | 4.1.1.49 | hic:NTHIC486_00165 | -
rxn35242_c: ATP:pyruvate 2-O-phosphotransferase | ADP + Phosphoenolpyruvate + H+ <=> ATP + Pyruvate | cytosol | 2.7.1.40 | hih:NF38_07660 | -
rxn31361_c: pyruvate dehydrogenase E1 component alpha subunit | Pyruvate + TPP + H+ => CO2 + 2-Hydroxyethyl-ThPP | cytosol | 1.2.4.1, 2.2.1.6, 4.1.1.1 | hit:NTHI1468 or hin:HI1233 or hie:R2846_1589 or hin:HI1584 | -
rxn34254_c: 2-(alpha-Hydroxyethyl)thiamine diphosphate:lipoamide | Lipoamide + 2-Hydroxyethyl-ThPP <=> TPP + S-Acetyldihydrolipoamide | cytosol | 1.2.4.1 | hin:HI1233 | -
rxn38077_c: DIHYDLIPACETRANS-RXN | Dihydrolipoamide + Acetyl-CoA <=> CoA + S-Acetyldihydrolipoamide | cytosol | 2.3.1.12 | hip:CGSHiEE_03900 | -
rxn35453_c: pyruvate synthase | CoA + Pyruvate + 2 Oxidizedferredoxin <=> CO2 + Acetyl-CoA + H+ + 2 Reducedferredoxin | cytosol | 1.2.7.-, 1.2.7.1 | carg:RSJ17_19510 or mpz:Marpi_1565 | -
rxn37953_c: 14-3-2-protein | 2-Phospho-D-glycerate <=> H2O + Phosphoenolpyruvate | cytosol | 4.2.1.11 | hiw:NTHI477_00776 | -
rxn35234_c: 2-Phospho-D-glycerate 2,3-phosphomutase | 3-Phosphoglycerate <=> 2-Phospho-D-glycerate | cytosol | 5.4.2.1, 5.4.2.11, 5.4.2.12 | hit:NTHI0916 | -